EMBL GEMs Serratia rubidaea 1122: Alternate Carbon Metabolism
Organism: Serratia rubidaea 1122
134 reactions and 141 genes.
The model file names no subsystems; reactions are grouped by the subsystem or pathway that their identifiers have in BiGG, VMH, KEGG or MetaCyc, so a group may be only a fragment of its pathway.

- H+ + Nicotinamide adenine dinucleotide - reduced + 2-Dehydro-D-gluconate -> D-Gluconate + Nicotinamide adenine dinucleotide in the cytosol. 2-dehydro-D-gluconate reductase (NADH), encoded by ghrB [WP_015344014_1].
- 5-Dehydro-D-gluconate + H+ + Nicotinamide adenine dinucleotide phosphate - reduced <-> D-Gluconate + Nicotinamide adenine dinucleotide phosphate in the cytosol. 5-dehydro-D-gluconate reductase (EC 1.1.1.69), encoded by WP_061322390.1 or WP_061324619.1.
- ATP + D-Gluconate -> 6-Phospho-D-gluconate + ADP + H+ in the cytosol. Gluconokinase (EC 2.7.1.12), encoded by gntK [WP_054307068_1].
- H+ + Nicotinamide adenine dinucleotide phosphate - reduced + 2-Dehydro-D-gluconate -> D-Gluconate + Nicotinamide adenine dinucleotide phosphate in the cytosol. 2-dehydro-D-gluconate reductase (NADPH) (EC 1.1.1.215), encoded by ghrB [WP_015344014_1].
- H2O + 2-Hydroxyhepta-2-4-dienedioate -> 2,4-Dihydroxyhept-2-enedioate in the cytosol. 2hh24dd hydratase, encoded by hpaH [WP_015670785_1] or I6G83_RS03770 [WP_054304755_1].
- 2,4-Dihydroxyhept-2-enedioate -> Pyruvate + Succinic semialdehyde in the cytosol. 2,4-dihydroxyhept-2-ene-1,7-dioic acid aldolase (EC 4.1.2.52), encoded by WP_061325148.1.
- Methylisocitrate <-> Pyruvate + Succinate in the cytosol. Methylisocitrate lyase (EC 4.1.3.30), no gene assigned.
- 3-(3-hydroxy-phenyl)propionate + H+ + Nicotinamide adenine dinucleotide - reduced + O2 -> 3-(2,3-Dihydroxyphenyl)propanoate + H2O + Nicotinamide adenine dinucleotide in the cytosol. 3-(3-hydroxy-phenyl)propionate hydroxylase (EC 1.14.13.127), encoded by WP_061323510.1.
- 3-(2,3-Dihydroxyphenyl)propanoate + O2 -> H+ + 2-Hydroxy-6-oxonona-2,4-diene-1,9-dioate in the cytosol. 2,3-dihydroxypheylpropionate 1,2-dioxygenase (EC 1.13.11.16), no gene assigned.
- H2O + 2-Hydroxy-6-oxonona-2,4-diene-1,9-dioate -> H+ + 2-Oxopent-4-enoate + Succinate in the cytosol. 2-hydroxy-6-ketonona-2,4-dienedioic acid hydrolase (EC 3.7.1.14), encoded by I6G83_RS20325 [WP_054305880_1] or WP_061322329.1.
- H2O + 2-Oxopent-4-enoate -> 4-Hydroxy-2-oxopentanoate in the cytosol. 2-oxopent-4-enoate hydratase (EC 4.2.1.80), encoded by hpaH [WP_015670785_1].
- 4-Hydroxy-2-oxopentanoate -> Acetaldehyde + Pyruvate in the cytosol. 4-hydroxy-2-oxopentanoate aldolase (EC 4.1.3.39), no gene assigned.
- Acetaldehyde + H2O + Nicotinamide adenine dinucleotide -> Acetate + 2 H+ + Nicotinamide adenine dinucleotide - reduced in the cytosol. Aldehyde dehydrogenase (acetaldehyde, NAD) (EC 1.2.1.5), encoded by WP_061322395.1 or WP_061324232.1 or WP_099050041.1.
- Acetaldehyde + H2O + Nicotinamide adenine dinucleotide phosphate -> Acetate + 2 H+ + Nicotinamide adenine dinucleotide phosphate - reduced in the cytosol. Aldehyde dehydrogenase (acetaldehyde, NADP) (EC 1.2.1.5), encoded by WP_061322332.1 or WP_099050041.1.
- D-Ribulose 5-phosphate <-> D-Arabinose 5-phosphate in the cytosol. Arabinose-5-phosphate isomerase (EC 5.3.1.13), encoded by kdsD [WP_054307544_1] or WP_061322569.1.
- 1,4-alpha-D-glucan -> Maltohexaose in the cytosol. Alpha-amylase, no gene assigned.
- Maltose + Maltohexaose -> D-Glucose + Maltoheptaose in the cytosol. Amylomaltase (maltohexaose) (EC 2.4.1.25), encoded by WP_061321916.1.
- D-Glucose <-> D-Fructose in the cytosol. Xylose isomerase (EC 5.3.1.5), encoded by WP_061321773.1.
- ATP + D-Fructose -> ADP + D-Fructose 6-phosphate + H+ in the cytosol. Hexokinase (D-fructose:ATP) (EC 2.7.1.4), encoded by mak [WP_054306573_1] or WP_061322215.1.
- D-Mannitol 1-phosphate + Nicotinamide adenine dinucleotide <-> D-Fructose 6-phosphate + H+ + Nicotinamide adenine dinucleotide - reduced in the cytosol. Mannitol-1-phosphate 5-dehydrogenase (EC 1.1.1.17), encoded by WP_061321784.1.
- D-Mannose 6-phosphate <-> D-Fructose 6-phosphate in the cytosol. Mannose-6-phosphate isomerase (EC 5.3.1.8), encoded by WP_061323678.1.
- H2O + Maltoheptaose -> D-Glucose + Maltohexaose in the cytosol. Maltodextrin glucosidase (maltoheptaose) (EC 3.2.1.20), encoded by WP_061322544.1 or WP_061324836.1.
- H2O + Maltohexaose -> D-Glucose + Maltopentaose in the cytosol. Maltodextrin glucosidase (maltohexaose) (EC 3.2.1.20), encoded by WP_061322544.1 or WP_061324836.1.
- Maltose + Maltopentaose -> D-Glucose + Maltohexaose in the cytosol. Amylomaltase (maltopentaose) (EC 2.4.1.25), encoded by WP_061321916.1.
- Maltohexaose + Phosphate <-> D-Glucose 1-phosphate + Maltopentaose in the cytosol. Maltodextrin phosphorylase (maltohexaose) (EC 2.4.1.1), encoded by WP_061321915.1.
- Maltopentaose + Phosphate <-> D-Glucose 1-phosphate + Maltotetraose in the cytosol. Maltodextrin phosphorylase (maltopentaose) (EC 2.4.1.1), encoded by WP_061321915.1.
- Maltoheptaose + Phosphate <-> D-Glucose 1-phosphate + Maltohexaose in the cytosol. Maltodextrin phosphorylase (maltoheptaose) (EC 2.4.1.1), encoded by WP_061321915.1.
- D-Glucose 1-phosphate <-> D-Glucose 6-phosphate in the cytosol. Phosphoglucomutase (EC 5.4.2.5), encoded by pgm [WP_015671331_1] or yqaB [WP_054307967_1] or WP_061321807.1.
- D-Glucose 6-phosphate + UDPglucose -> H+ + Alpha,alpha'-Trehalose 6-phosphate + UDP in the cytosol. Alpha,alpha-trehalose-phosphate synthase (UDP-forming) (EC 2.4.1.15), encoded by I6G83_RS09745 [WP_015670751_1].
- H2O + Alpha,alpha'-Trehalose 6-phosphate -> D-Glucose 6-phosphate + D-Glucose in the cytosol. Trehalose-6-phosphate hydrolase (EC 3.2.1.93), encoded by WP_061321513.1.
- Alpha-D-Galactose 1-phosphate + UDPglucose <-> D-Glucose 1-phosphate + UDPgalactose in the cytosol. UDPglucose--hexose-1-phosphate uridylyltransferase (EC 2.7.7.12), encoded by galT [WP_054307078_1].
- UDPglucose <-> UDPgalactose in the cytosol. UDPglucose 4-epimerase (EC 5.1.3.2), encoded by WP_061321741.1 or WP_061324513.1 or WP_061324524.1.
- Maltose + Maltotetraose -> D-Glucose + Maltopentaose in the cytosol. Amylomaltase (maltotetraose) (EC 2.4.1.25), encoded by WP_061321916.1.
- H2O + Maltopentaose -> D-Glucose + Maltotetraose in the cytosol. Maltodextrin glucosidase (maltopentaose) (EC 3.2.1.74), encoded by WP_061322544.1 or WP_061324836.1.
- H2O + Maltotetraose -> D-Glucose + Maltotriose in the cytosol. Maltodextrin glucosidase (maltotetraose), encoded by WP_061322544.1 or WP_061324836.1.
- Maltose + Maltotriose -> D-Glucose + Maltotetraose in the cytosol. Amylomaltase (maltotriose) (EC 2.4.1.25), encoded by WP_061321916.1.
- H2O + Maltotriose -> D-Glucose + Maltose in the cytosol. Maltodextrin glucosidase (maltotriose) (EC 3.2.1.20), encoded by WP_061322544.1 or WP_061324836.1.
- Arbutin 6-phosphate + H2O -> D-Glucose 6-phosphate + Hydroquinone in the cytosol. Arbutin 6-phosphate glucohydrolase (EC 3.2.1.86), encoded by WP_061321936.1 or WP_061322785.1.
- N-acetylmuramate 6-phosphate + H2O -> N-Acetyl-D-glucosamine 6-phosphate + D-Lactate in the cytosol. N-acetylmuramate 6-phosphate hydrolase (EC 4.2.1.126), encoded by WP_061322525.1.
- N-Acetyl-D-glucosamine 6-phosphate + H2O -> Acetate + D-Glucosamine 6-phosphate in the cytosol. N-acetylglucosamine-6-phosphate deacetylase (EC 3.5.1.25), encoded by WP_061324748.1.
- D-Glucosamine 6-phosphate + H2O -> D-Fructose 6-phosphate + Ammonium in the cytosol. Glucosamine-6-phosphate deaminase (EC 3.5.99.6), encoded by nagB [WP_015671320_1] or WP_061323447.1.
- N-Acetyl-D-mannosamine 6-phosphate <-> N-Acetyl-D-glucosamine 6-phosphate in the cytosol. N-acetylmannosamine 6-phosphate epimerase (EC 5.1.3.9), no gene assigned.
- Adenosine + H2O -> Adenine + D-Ribose in the cytosol. Adenosine hydrolase (EC 3.2.2.8), encoded by WP_061321979.1.
- ATP + D-Ribose -> ADP + H+ + Alpha-D-Ribose 5-phosphate in the cytosol. Ribokinase (EC 2.7.1.15), encoded by rbsK [WP_054306053_1].
- Alpha-D-Ribose 1-phosphate <-> Alpha-D-Ribose 5-phosphate in the cytosol. Phosphopentomutase (EC 5.4.2, 5.4.2.2, 5.4.2.7), encoded by WP_061325103.1.
- D-Glyceraldehyde + H+ + Nicotinamide adenine dinucleotide - reduced <-> Glycerol + Nicotinamide adenine dinucleotide in the cytosol. Alcohol dehydrogenase (glycerol) (EC 1.1.1.72), encoded by I6G83_RS14370 [WP_015671619_1].
- ATP + Glycerol -> ADP + Glycerol 3-phosphate + H+ in the cytosol. Glycerol kinase (EC 2.7.1.30), encoded by glpK [WP_054306368_1].
- Glycerol 3-phosphate + Nicotinamide adenine dinucleotide phosphate <-> Dihydroxyacetone phosphate + H+ + Nicotinamide adenine dinucleotide phosphate - reduced in the cytosol. Glycerol-3-phosphate dehydrogenase (NADP) (EC 1.1.1.94), encoded by WP_061321857.1.
- D-Tagatose 1,6-biphosphate <-> Dihydroxyacetone phosphate + Glyceraldehyde 3-phosphate in the cytosol. Tagatose-bisphosphate aldolase (EC 4.1.2.40), encoded by WP_061323434.1 and WP_061323450.1.
- Glycerol 3-phosphate + H2O -> Glycerol + Phosphate in the cytosol. Glycerol-3-phosphatase (EC 3.1.3.21), encoded by I6G83_RS23070 [WP_054305594_1].
- H2O + Nicotinamide adenine dinucleotide + Phenylacetaldehyde <-> 2 H+ + Nicotinamide adenine dinucleotide - reduced + Phenylacetic acid in the cytosol. Aldehyde dehydrogenase (phenylacetaldehyde, NAD) (EC 1.2.1.5), encoded by WP_061324859.1.
- ATP + Coenzyme A + Phenylacetic acid -> AMP + Phenylacetyl-CoA + Diphosphate in the cytosol. Phenylacetate-CoA ligase (EC 6.2.1.30), encoded by paaK [WP_054307027_1].
- H+ + Nicotinamide adenine dinucleotide phosphate - reduced + O2 + Phenylacetyl-CoA -> H2O + Nicotinamide adenine dinucleotide phosphate + Ring 1,2-epoxyphenylacetyl-CoA in the cytosol. Ring 1,2-phenylacetyl-CoA epoxidase (NADPH), encoded by paaB [WP_015672957_1] and paaC [WP_015672958_1] and WP_061322810.1 and WP_061322811.1 and WP_061322813.1.
- Ring 1,2-epoxyphenylacetyl-CoA <-> 2-oxepin-2(3H)-ylideneacetyl-CoA in the cytosol. Ring 1,2-epoxyphenylacetyl-CoA isomerase (oxepin-CoA forming), encoded by WP_061322806.1.
- 2-oxepin-2(3H)-ylideneacetyl-CoA + 2 H2O + Nicotinamide adenine dinucleotide phosphate -> 3-oxo-5,6-dehydrosuberyl-CoA + 2 H+ + Nicotinamide adenine dinucleotide phosphate - reduced in the cytosol. Oxepin-CoA hydrolase/ 3-oxo-5,6-dehydrosuberyl-CoA semialdehyde dehydrogenase (NADP+), encoded by WP_061322815.1.
- 3-oxo-5,6-dehydrosuberyl-CoA + Coenzyme A -> 2,3-dehydroadipyl-CoA + Acetyl-CoA in the cytosol. 3-oxo-5,6-dehydrosuberyl-CoA thiolase (EC 2.3.1.223), encoded by WP_061322802.1 and WP_061322806.1.
- 2,3-dehydroadipyl-CoA + H2O <-> (3S)-3-Hydroxyadipyl-CoA in the cytosol. 2,3-dehydroadipyl-CoA hydratase (EC 4.2.1.17), encoded by WP_061321664.1 or WP_061322654.1 or WP_061322808.1.
- (3S)-3-Hydroxyadipyl-CoA + Nicotinamide adenine dinucleotide <-> H+ + Nicotinamide adenine dinucleotide - reduced + 3-Oxoadipyl-CoA in the cytosol. 3-hydroxyadipyl-CoA dehydrogenase (NAD+) (EC 1.1.1.35), encoded by WP_061322804.1.
- H2O + Nicotinamide adenine dinucleotide phosphate + Propanal -> 2 H+ + Nicotinamide adenine dinucleotide phosphate - reduced + Propionate (n-C3:0) in the cytosol. Aldehyde dehydrogenase (propanal, NADP), encoded by WP_061322332.1 or WP_099050041.1.
- ATP + Coenzyme A + Propionate (n-C3:0) -> ADP + Phosphate + Propanoyl-CoA in the cytosol. Acetate-CoA ligase (ADP-forming) (EC 6.2.1.13), encoded by WP_061321637.1.
- H2O + Oxaloacetate + Propanoyl-CoA -> 2-Methylcitrate + Coenzyme A + H+ in the cytosol. 2-methylcitrate synthase (EC 2.3.3.5), no gene assigned.
- 2-Methylcitrate -> Cis-2-Methylaconitate + H2O in the cytosol. 2-methylcitrate dehydratase (EC 4.2.1.79), no gene assigned.
- Cis-2-Methylaconitate + H2O <-> Methylisocitrate in the cytosol. 2-methylisocitrate dehydratase (EC 4.2.1.99), encoded by acnB [WP_054307925_1] or WP_061323637.1.
- 2-Oxobutanoate + Coenzyme A + Ferredoxin (oxidized form 4:2) <-> CO2 + H+ + Propanoyl-CoA + Ferredoxin (reduced form 4:2) in the cytosol. Pyruvate synthase, no gene assigned.
- Phosphate + Propanoyl-CoA -> Coenzyme A + Propanoyl phosphate in the cytosol. Phosphate acetyltransferase (EC 2.3.1.8), encoded by WP_015673168.1.
- ADP + Propanoyl phosphate <-> ATP + Propionate (n-C3:0) in the cytosol. Propionate kinase (EC 2.7.2.15), no gene assigned.
- Butanal + H2O + Nicotinamide adenine dinucleotide -> Butyrate (n-C4:0) + 2 H+ + Nicotinamide adenine dinucleotide - reduced in the cytosol. Aldehyde dehydrogenase (butanal, NAD), encoded by WP_061322395.1.
- Allantoate + 2 H+ + 2 H2O -> CO2 + 2 Ammonium + (-)-Ureidoglycolate in the cytosol. Allantoate amidohydrolase (EC 3.5.3.9), encoded by WP_061324398.1.
- D-Altronate -> 2-Dehydro-3-deoxy-D-gluconate + H2O in the cytosol. Altronate hydrolase (EC 4.2.1.7), encoded by WP_061322119.1.
- 2-Dehydro-3-deoxy-D-gluconate + ATP -> 2-Dehydro-3-deoxy-D-gluconate 6-phosphate + ADP + H+ in the cytosol. 2-dehydro-3-deoxygluconokinase (EC 2.7.1.45), encoded by WP_015962278.1 or I6G83_RS07095 [WP_054306091_1].
- D Arabinose <-> D-Ribulose in the cytosol. L-fucose isomerase (EC 5.3.1.3), encoded by WP_061324939.1.
- L-Arabinose <-> L-Ribulose in the cytosol. L-arabinose isomerase (EC 5.3.1.4), encoded by WP_061323645.1.
- ATP + L-Ribulose -> ADP + H+ + L-Ribulose 5-phosphate in the cytosol. L-ribulokinase (L-ribulose) (EC 2.7.1.16), encoded by WP_061323647.1.
- L-Ribulose 5-phosphate <-> D-Xylulose 5-phosphate in the cytosol. L-ribulose-phosphate 4-epimerase (EC 5.1.3.4), encoded by araD [WP_054307408_1] or WP_061324888.1.
- H2O + 6pgg c -> D-Glucose 6-phosphate + D-Glucose in the cytosol. 6-phospho-beta-glucosidase, encoded by WP_061321936.1.
- H2O + Cyclic diguanosine monophosphate -> H+ + 5-Phosphoguanylyl(3->5)guanosine in the cytosol. 3,5-cyclic-nucleotide phosphodiesterase, encoded by glnG [WP_015962401_1] or baeR [WP_054305313_1] or WP_061321730.1 or WP_061322727.1 or WP_061323135.1 or WP_061325093.1.
- Cytidine + H2O -> Cytosine + D-Ribose in the cytosol. Cytidine hydrolase (EC 3.2.2.8), encoded by WP_061321979.1 or WP_061324758.1.
- 2,3-diaminopropionate + H2O -> 2 Ammonium + Pyruvate in the cytosol. 2,3-diaminopropionate amonnia lyase (EC 4.3.1.15), encoded by WP_061325012.1.
- Diacetylchitobiose-6-phosphate + H2O -> N-Acetyl-D-glucosamine + N-Acetyl-D-glucosamine 6-phosphate in the cytosol. Diacetylchitobiose-6-phosphate hydrolase, no gene assigned.
- Dihydroxyacetone + Phosphoenolpyruvate -> Dihydroxyacetone phosphate + Pyruvate in the cytosol. Dihydroxyacetone phosphotransferase (EC 2.7.1.121), encoded by ptsH [WP_000487600_1] and ptsI [WP_054307303_1] and WP_061322168.1 and WP_061322170.1 and WP_061325357.1.
- D-tartrate -> H2O + Oxaloacetate in the cytosol. D(-)-tartrate dehydratase (EC 4.2.1.81), encoded by queD [WP_015670967_1] or fumA [WP_015673783_1].
- Butanoyl-CoA + Flavin adenine dinucleotide oxidized + H2O + Nicotinamide adenine dinucleotide -> Acetoacetyl-CoA + Flavin adenine dinucleotide reduced + H+ + Nicotinamide adenine dinucleotide - reduced in the cytosol. Fatty acid oxidation (Butanoyl-CoA ), encoded by WP_061321664.1 and WP_061324884.1.
- H2O + Sucrose 6-phosphate -> D-Fructose + D-Glucose 6-phosphate in the cytosol. Beta-fructofuranosidase (EC 3.2.1.26), encoded by WP_061322209.1 or WP_061324210.1.
- ATP + D-Fructose 1-phosphate -> ADP + D-Fructose 1,6-bisphosphate + H+ in the cytosol. Fructose-1-phosphate kinase (EC 2.7.1.56), encoded by fruK [WP_015673053_1].
- Glycerol 2-phosphate + H2O -> Glycerol + Phosphate in the cytosol. Glycerol-2-phosphate phosphatase (EC 3.1.3.19), encoded by suhB [WP_015673428_1] or WP_061321801.1.
- D-Galactarate -> 5-Dehydro-4-deoxy-D-glucarate + H2O in the cytosol. Galactarate dehydratase (EC 4.2.1.42), encoded by WP_061324963.1.
- 5-Dehydro-4-deoxy-D-glucarate -> 2-Hydroxy-3-oxopropanoate + Pyruvate in the cytosol. 5-dehydro-4-deoxyglucarate aldolase (EC 4.1.2.20), encoded by garL [WP_054305130_1].
- Hydroxypyruvate <-> 2-Hydroxy-3-oxopropanoate in the cytosol. Hydroxypyruvate isomerase (EC 5.3.1.22), encoded by WP_061323735.1.
- 2-Hydroxy-3-oxopropanoate + H+ + Nicotinamide adenine dinucleotide - reduced <-> (R)-Glycerate + Nicotinamide adenine dinucleotide in the cytosol. Tartronate semialdehyde reductase (EC 1.1.1.60), encoded by garR [WP_054305131_1] or WP_061324574.1.
- L-Galactonate + Nicotinamide adenine dinucleotide -> H+ + Nicotinamide adenine dinucleotide - reduced + D-Tagaturonate in the cytosol. L-galactonate oxidoreductase (EC 1.1.1.), encoded by WP_061324648.1.
- D-Galacturonate <-> D-Tagaturonate in the cytosol. Glucuronate isomerase (D-galacturonate) (EC 5.3.1.12), encoded by WP_061322117.1.
- D-Altronate + Nicotinamide adenine dinucleotide <-> H+ + Nicotinamide adenine dinucleotide - reduced + D-Tagaturonate in the cytosol. Tagaturonate reductase (EC 1.1.1.58), no gene assigned.
- Beta D-Galactose -> D-Galactose in the periplasm. Aldose-1-epimerase (EC 5.1.3.3), encoded by WP_061324714.1.
- H2O + Melibiose -> D-Galactose + D-Glucose in the cytosol. A-galactosidase (melibiose) (EC 3.2.1.22), encoded by melA [WP_054305909_1] or WP_061322544.1 or WP_061323857.1.
- ATP + D-Galactose <-> ADP + Alpha-D-Galactose 1-phosphate + H+ in the cytosol. Galactokinase (EC 2.7.1.6), encoded by WP_061324713.1.
- D-Glucarate -> 5-Dehydro-4-deoxy-D-glucarate + H2O in the cytosol. Glucarate dehydratase (EC 4.2.1.40), encoded by WP_061324961.1 or WP_061324962.1.
- Galactitol 1-phosphate + Nicotinamide adenine dinucleotide <-> H+ + Nicotinamide adenine dinucleotide - reduced + D-Tagatose 6-phosphate in the cytosol. Galactitol-1-phosphate dehydrogenase (EC 1.1.1.251, 1.1.1.), encoded by WP_061322574.1.
- ATP + D-Tagatose 6-phosphate -> ADP + H+ + D-Tagatose 1,6-biphosphate in the cytosol. Phosphofructokinase (EC 2.7.1.56), encoded by fruK [WP_015673053_1] or pfkA [WP_015962332_1] or (WP_061323434.1 and WP_061323450.1).
- D-Glucuronate <-> D-Fructuronate in the cytosol. Glucuronate isomerase (D-glucuronate) (EC 5.3.1.12), encoded by WP_061322117.1.
- D-Mannonate + Nicotinamide adenine dinucleotide <-> D-Fructuronate + H+ + Nicotinamide adenine dinucleotide - reduced in the cytosol. Mannonate oxidoreductase (EC 1.1.1.57), encoded by WP_061322731.1.
- H+ + Hydroxypyruvate + Nicotinamide adenine dinucleotide - reduced -> (R)-Glycerate + Nicotinamide adenine dinucleotide in the cytosol. Hydroxypyruvate reductase (NADH) (EC 1.1.1.81), encoded by ghrB [WP_015344014_1] or WP_061323488.1 or WP_061324507.1.
- H+ + Hydroxypyruvate + Nicotinamide adenine dinucleotide phosphate - reduced -> (R)-Glycerate + Nicotinamide adenine dinucleotide phosphate in the cytosol. Hydroxypyruvate reductase (NADPH) (EC 1.1.1.81), encoded by ghrB [WP_015344014_1] or WP_061323488.1.
- Myo-Inositol + Nicotinamide adenine dinucleotide phosphate <-> H+ + Nicotinamide adenine dinucleotide phosphate - reduced + 2-Inosose in the cytosol. Ketoinositol reductase, encoded by WP_061323733.1.
- H2O + Lactose -> D-Galactose + D-Glucose in the cytosol. B-galactosidase (EC 3.2.1.23), encoded by WP_061324668.1 or WP_061324869.1.
- H2O + Lactose -> D-Galactose + D-Glucose in the periplasm. B-galactosidase (EC 3.2.1.23), encoded by WP_061324668.1.
- H2O + L-Lactaldehyde + Nicotinamide adenine dinucleotide -> 2 H+ + L-Lactate + Nicotinamide adenine dinucleotide - reduced in the cytosol. Lactaldehyde dehydrogenase (EC 1.2.1.22), encoded by WP_061322395.1 or WP_061323585.1 or WP_061324232.1 or WP_099050041.1.
- H+ + L-Lactaldehyde + Nicotinamide adenine dinucleotide - reduced <-> (S)-Propane-1,2-diol + Nicotinamide adenine dinucleotide in the cytosol. Lacaldehyde reductase (S-propane-1,2-diol forming) (EC 1.1.1.77), encoded by WP_061325195.1.
- D-Malate + Nicotinamide adenine dinucleotide -> CO2 + Nicotinamide adenine dinucleotide - reduced + Pyruvate in the cytosol. Malate decarboxylating oxidoreductase (decarboxylating) (EC 1.1.1.83), no gene assigned.
- H2O + 2(alpha-D-Mannosyl-6-phosphate)-D-glycerate -> (R)-Glycerate + D-Mannose 6-phosphate in the cytosol. 2-O-alpha-mannosyl-6-phosphate-D-glycerate hydrolase (EC 3.2.1.170), no gene assigned.
- Succinyl-CoA -> (R)-Methylmalonyl-CoA in the cytosol. Methylmalonyl-CoA mutase (EC 5.4.99.2), encoded by I6G83_RS01715 [WP_015673571_1].
- (R)-Methylmalonyl-CoA <-> (S)-Methylmalonyl-CoA in the cytosol. Methylmalonyl-CoA epimerase (EC 5.1.99.1), encoded by WP_061322482.1.
- H+ + (S)-Methylmalonyl-CoA -> CO2 + Propanoyl-CoA in the cytosol. Methylmalonyl-CoA decarboxylase (EC 4.1.1.9), no gene assigned.
- D-Mannonate -> 2-Dehydro-3-deoxy-D-gluconate + H2O in the cytosol. D-mannonate hydrolyase (EC 4.2.1.8), encoded by WP_061322732.1.
- 2-Oxobutanoate + Coenzyme A -> Formate + Propanoyl-CoA in the cytosol. 2-Oxobutanoate formate lyase (EC 2.3.1.54), encoded by grcA [WP_015673465_1] or (pflB [WP_015671751_1] and pflA [WP_054307491_1]) or (cutD [WP_054305254_1] and WP_061321499.1) or (pflB [WP_015671751_1] and grcA [WP_015673465_1] and pflA [WP_054307491_1]).
- 2-Phosphoglycolate + H2O -> Glycolate + Phosphate in the cytosol. Phosphoglycolate phosphatase (EC 3.1.3.18), encoded by WP_061321930.1 or WP_061324169.1.
- 2-Deoxy-D-ribose 1-phosphate <-> 2-Deoxy-D-ribose 5-phosphate in the cytosol. Phosphopentomutase 2 (deoxyribose) (EC 5.4.2.7), encoded by WP_061325103.1.
- 2-Deoxy-D-ribose 5-phosphate -> Acetaldehyde + Glyceraldehyde 3-phosphate in the cytosol. Deoxyribose-phosphate aldolase (EC 4.1.2.4), encoded by WP_061324495.1 or WP_061325106.1.
- H2O + Alpha-D-Ribose 5-phosphate -> Phosphate + D-Ribose in the periplasm. Ribose 5-phosphate phosphatase, no gene assigned.
- H2O + Sucrose -> D-Fructose + D-Glucose in the cytosol. Sucrose hydrolyzing enzyme (EC 3.2.1.48), encoded by WP_061322209.1 or WP_061324210.1.
- 2-Oxoglutarate + O2 + Taurine -> Aminoacetaldehyde + CO2 + H+ + Sulfite + Succinate in the cytosol. Taurine dioxygenase (EC 1.14.11.17), encoded by WP_061321955.1.
- H2O + UDP-N-acetyl-D-galactosamine -> N-Acetyl-D-galactosamine 1-phosphate + 2 H+ + UMP in the periplasm. UDP-N-acetyl-D-galactosamine pyrophosphohydrolase (periplasm) (EC 3.6.1.45), encoded by WP_061324790.1.
- N-Acetyl-D-galactosamine 1-phosphate + H2O -> N-Acetyl-D-galactosamine + Phosphate in the periplasm. N-acetyl-D-galactosamine 1-phosphatase (periplasm) (EC 3.1.3.10), no gene assigned.
- H2O + UDP-N-acetyl-D-glucosamine -> N-Acetyl-D-glucosamine 1-phosphate + 2 H+ + UMP in the periplasm. UDP-N-acetyl-D-glucosamine pyrophosphohydrolase (periplasm) (EC 3.6.1.45), encoded by WP_061324790.1.
- H2O + UDPgalactose -> Alpha-D-Galactose 1-phosphate + 2 H+ + UMP in the periplasm. UDPgalactose pyrophosphohydrolase (EC 3.6.1.45), encoded by WP_061324790.1.
- Alpha-D-Galactose 1-phosphate + H2O -> D-Galactose + Phosphate in the periplasm. D-galactose 1-phosphatase (EC 3.1.3.94), encoded by WP_061322776.1.
- H2O + UDPglucose -> D-Glucose 1-phosphate + 2 H+ + UMP in the periplasm. UDPglucose pyrophosphohydrolase (EC 3.6.1.9), encoded by WP_061324790.1.
- H2O + UDP-D-glucuronate -> D-Glucuronate 1-phosphate + 2 H+ + UMP in the periplasm. UDP-D-glucuronate pyrophosphohydrolase (periplasm), encoded by WP_061324790.1.
- H2O + Uridine -> D-Ribose + Uracil in the cytosol. Uridine hydrolase (EC 3.2.2.3), encoded by WP_061321979.1 or WP_061324758.1.
- D-Xylose <-> D-Xylulose in the cytosol. Xylose isomerase (EC 5.3.1.5), encoded by WP_061321773.1.
- ATP + D-Xylulose -> ADP + H+ + D-Xylulose 5-phosphate in the cytosol. Xylulokinase (EC 2.7.1.17), encoded by WP_061321774.1 or WP_061324659.1 or WP_061324897.1.
- Gamma-glutamyl-gamma-butyraldehyde + H2O + Nicotinamide adenine dinucleotide phosphate <-> Gamma-glutamyl-gamma aminobutyric acid + 2 H+ + Nicotinamide adenine dinucleotide phosphate - reduced in the cytosol. Gamma-glutamyl-gamma aminobutyric acid dehydrogenase (EC 1.2.1.-), encoded by WP_061324232.1.
- Gamma-glutamyl-gamma aminobutyric acid + H2O -> 4-Aminobutanoate + L-Glutamate in the cytosol. Gamma-glutamyl-gamma-aminobutyric acid hydrolase (EC 3.5.1.94), encoded by WP_061324230.1.
- ATP + L-Glutamate + Putrescine -> ADP + Gamma-glutamyl-putrescine + H+ + Phosphate in the cytosol. Gamma glutamyl putrescine synthase (EC 6.3.1.11), encoded by I6G83_RS16505 [WP_054306386_1].
- Gamma-glutamyl-putrescine + H2O + O2 -> Gamma-glutamyl-gamma-butyraldehyde + Hydrogen peroxide + Ammonium in the cytosol. Gamma glutamyl putrescine oxidase, encoded by I6G83_RS16485 [WP_054306383_1].

Genes: ghrB, hpaH, I6G83_RS03770, WP_061323510.1, WP_061322390.1, WP_061324619.1, kdsD, WP_061322569.1, WP_061321936.1, WP_061322785.1, WP_061321637.1, WP_061322525.1, WP_061321979.1, WP_061324748.1, I6G83_RS14370, WP_061324859.1, WP_061322395.1, WP_061324232.1, WP_099050041.1, WP_061322332.1, WP_061324398.1, WP_061322119.1, WP_061321916.1, WP_061324939.1, WP_061323645.1, glnG, baeR, WP_061321730.1, WP_061322727.1, WP_061323135.1, WP_061325093.1, WP_061324758.1, WP_061325012.1, WP_015962278.1, I6G83_RS07095, WP_061321664.1, WP_061322654.1, WP_061322808.1, ptsH, ptsI, WP_061322168.1, WP_061322170.1, WP_061325357.1, WP_061325148.1, WP_061324495.1, WP_061325106.1, queD, fumA, WP_061324884.1, WP_061322209.1, WP_061324210.1, fruK, suhB, WP_061321801.1, WP_061321857.1, I6G83_RS23070, nagB, WP_061323447.1, WP_061322776.1, WP_061324963.1, WP_061324648.1, WP_061324713.1, WP_061324714.1, melA, WP_061322544.1, WP_061323857.1, WP_061324230.1, I6G83_RS16485, I6G83_RS16505, garL, WP_061324961.1, WP_061324962.1, WP_061322574.1, glpK, gntK, WP_061322117.1, WP_061322804.1, mak, WP_061322215.1, I6G83_RS20325, WP_061322329.1, WP_061323735.1, WP_061323488.1, WP_061324507.1, WP_061323733.1, WP_061324668.1, WP_061324869.1, WP_061323585.1, WP_061325195.1, WP_061321784.1, WP_061323678.1, WP_061322731.1, acnB, WP_061323637.1, WP_061324836.1, WP_061321915.1, WP_061322482.1, I6G83_RS01715, WP_061322732.1, grcA, pflB, pflA, cutD, WP_061321499.1, WP_061322815.1, WP_061322802.1, WP_061322806.1, paaB, paaC, WP_061322810.1, WP_061322811.1, WP_061322813.1, paaK, pfkA, WP_061323434.1, WP_061323450.1, WP_061321930.1, WP_061324169.1, pgm, yqaB, WP_061321807.1, WP_061325103.1, WP_015673168.1, rbsK, WP_061323647.1, araD, WP_061324888.1, WP_061321955.1, WP_061321513.1, I6G83_RS09745, garR, WP_061324574.1, WP_061324790.1, WP_061321741.1, WP_061324513.1, WP_061324524.1, galT, WP_061321773.1, WP_061321774.1, WP_061324659.1, WP_061324897.1